# De Novo Triacylglycerol Biosynthesis TG(14:1(9Z)/14:1(9Z)/18:3(6Z,9Z,12Z)) (SMP0064345, PW065355)

Organism: Mus musculus
Category: Metabolite Pathway / Metabolic
Propagated by homology from SMP0020788

## Summary
A triglyceride (TG, triacylglycerol, TAG, or triacylglyceride) is an ester derived from glycerol and three fatty acids. Triglycerides are the main constituents of body fat in humans and other animals, as well as vegetable fat. They are also present in the blood to enable the bidirectional transference of adipose fat and blood glucose from the liver, and are a major component of human skin oils (Wikipedia). De novo biosynthesis of triglycerides is also known as the phosphatidic acid pathway, and it is mainly associated with the liver and adipose tissue. All membrane-localized enzymes are coloured dark green in the image. First, dihydroxyacetone phosphate (or glycerone phosphate) from glycolysis is used by the cytosolic enzyme glycerol-3-phosphate dehydrogenase [NAD(+)] to synthesize sn-glycerol 3-phosphate. Second, the mitochondrial outer membrane enzyme glycerol-3-phosphate acyltransferase esterifies an acyl-group to the sn-1 position of sn-glycerol 3-phosphate to form 1-acyl-sn-glycerol 3-phosphate (lysophosphatidic acid or LPA). The next three steps are localized to the endoplasmic reticulum membrane. The enzyme 1-acyl-sn-glycerol-3-phosphate acyltransferase converts LPA into phosphatidic acid (1,2-diacyl-sn-glycerol 3-phosphate) by esterifying an acyl-group to the sn-2 position of the glycerol backbone. Next, magnesium-dependent phosphatidate phosphatase catalyzes the conversion of phosphatidic acid into diacylglycerol. Last, the enzyme diacylglycerol O-acyltransferase synthesizes triacylglycerol from diacylglycerol and a fatty acyl-CoA.

## Proteins
Diacylglycerol O-acyltransferase 1 (Dgat1, Q9Z2A7); Glycerol-3-phosphate acyltransferase 1, mitochondrial (Gpam, Q61586); Phosphatidate phosphatase LPIN1 (Lpin1, Q91ZP3); 1-acyl-sn-glycerol-3-phosphate acyltransferase beta (Agpat2, Q8K3K7); Glycerol-3-phosphate dehydrogenase [NAD(+)], cytoplasmic (Gpd1, P13707)

## Metabolites
Coenzyme A; DG(14:1(9Z)/14:1(9Z)/0:0); Dihydroxyacetone phosphate; Glycerol 3-phosphate; Hydrogen Ion; LPA(14:1(9Z)/0:0); Myristoleoyl-CoA; NAD; NADH; PA(14:1(9Z)/14:1(9Z)); Phosphate; TG(14:1(9Z)/14:1(9Z)/18:3(6Z,9Z,12Z)); Water; gamma-Linolenoyl-CoA

## Steps
1. NADH + Dihydroxyacetone phosphate + Hydrogen Ion => NAD + Glycerol 3-phosphate; catalyst: Glycerol-3-phosphate dehydrogenase [NAD(+)], cytoplasmic (Gpd1)
2. Myristoleoyl-CoA + Glycerol 3-phosphate => Coenzyme A + LPA(14:1(9Z)/0:0); catalyst: Glycerol-3-phosphate acyltransferase 1, mitochondrial (Gpam)
3. Transport: LPA(14:1(9Z)/0:0) [Mitochondrial Outer Membrane] => LPA(14:1(9Z)/0:0) [Endoplasmic Reticulum Membrane]
4. Myristoleoyl-CoA + LPA(14:1(9Z)/0:0) => Coenzyme A + PA(14:1(9Z)/14:1(9Z)); catalyst: 1-acyl-sn-glycerol-3-phosphate acyltransferase beta (Agpat2)
5. Water + PA(14:1(9Z)/14:1(9Z)) => DG(14:1(9Z)/14:1(9Z)/0:0) + Phosphate; catalyst: Phosphatidate phosphatase LPIN1 (Lpin1)
6. DG(14:1(9Z)/14:1(9Z)/0:0) + gamma-Linolenoyl-CoA => Coenzyme A + TG(14:1(9Z)/14:1(9Z)/18:3(6Z,9Z,12Z)); catalyst: Diacylglycerol O-acyltransferase 1 (Dgat1)

## Linked pathways
Glycolysis via Dihydroxyacetone phosphate

## References
PMID 8944226, PMID 3027100, PMID 3755721, PMID 3015943, PMID 11792863, PMID 11138012, PMID 16141072